# Cardiolipin Biosynthesis CL(22:5(4Z,7Z,10Z,13Z,16Z)/16:0/20:4(5Z,8Z,11Z,14Z)/18:4(6Z,9Z,12Z,15Z)) (SMP0683300)

Organism: Rattus norvegicus
Category: Metabolite Pathway / Metabolic

## Summary
Cardiolipin (CL) is an important component of the inner mitochondrial membrane where it constitutes about 20% of the total lipid composition. It is essential for the optimal function of numerous enzymes that are involved in mitochondrial energy metabolism (Wikipedia). Cardiolipin biosynthesis occurs mainly in the mitochondria, but there also exists an alternative synthesis route for CDP-diacylglycerol that takes place in the endoplasmic reticulum. This second route may supplement this pathway. All membrane-localized enzymes are coloured dark green in the image. First, dihydroxyacetone phosphate (or glycerone phosphate) from glycolysis is used by the cytosolic enzyme glycerol-3-phosphate dehydrogenase [NAD(+)] to synthesize sn-glycerol 3-phosphate. Second, the mitochondrial outer membrane enzyme glycerol-3-phosphate acyltransferase esterifies an acyl-group to the sn-1 position of sn-glycerol 3-phosphate to form 1-acyl-sn-glycerol 3-phosphate (lysophosphatidic acid or LPA). Third, the enzyme 1-acyl-sn-glycerol-3-phosphate acyltransferase converts LPA into phosphatidic acid (PA or 1,2-diacyl-sn-glycerol 3-phosphate) by esterifying an acyl-group to the sn-2 position of the glycerol backbone. PA is then transferred to the inner mitochondrial membrane to continue cardiolipin synthesis. Fourth, magnesium-dependent phosphatidate cytidylyltransferase catalyzes the conversion of PA into CDP-diacylglycerol. Fifth, CDP-diacylglycerol--glycerol-3-phosphate 3-phosphatidyltransferase synthesizes phosphatidylglycerophosphate (PGP). Sixth, phosphatidylglycerophosphatase and protein-tyrosine phosphatase dephosphorylates PGP to form phosphatidylglycerol (PG). Last, cardiolipin synthase catalyzes the synthesis of cardiolipin by transferring a phosphatidyl group from a second CDP-diacylglycerol to PG. It requires a divalent metal cation cofactor.

## References
PMID 15057822, PMID 22673903, PMID 15489334, PMID 15632090